Path2Models BMID000000141460: Isoquinoline alkaloid biosynthesis
Organism: Methanobacterium sp. (strain SWAN-1)
4 reactions and 4 genes.
The model assigns no subsystems; reactions are grouped by the KEGG pathway of their KEGG reaction, so a group may be only a fragment of its pathway. Arrows are two-way because the pipeline did not curate directions.

1. 3,4-Dihydroxy-L-phenylalanine carboxy-lyase, EC 4.1.1.25, 4.1.1.28
   H(+) + L-dopa zwitterion <=> CO(2) + dopamine  (intracellular)
   Genes: mfnA [MSWAN_2027]
   KEGG R02080

2. L-tyrosine carboxy-lyase (tyramine-forming), EC 4.1.1.25, 4.1.1.28
   H(+) + L-tyrosine zwitterion <=> CO(2) + tyramine  (intracellular)
   Genes: mfnA [MSWAN_2027] or MetaCyc_GHW8_2069_MONOMER
   KEGG R00736

3. L-tyrosine:2-oxoglutarate aminotransferase, EC 2.6.1.1, 2.6.1.5, 2.6.1.57, 2.6.1.9
   2-oxoglutarate + L-tyrosine zwitterion <=> 3-(4-hydroxyphenyl)pyruvate + L-glutamate  (intracellular)
   Genes: MSWAN_RS07615 [MSWAN_1534] or hisC [MSWAN_0356]
   KEGG R00734

4. L-Tyrosine:oxygen oxidoreductase (deaminating), EC 1.4.3.2
   H(+) + H2O + dioxygen + L-tyrosine zwitterion <=> H(+) + NH4(+) + 3-(4-hydroxyphenyl)pyruvate + hydrogen peroxide  (intracellular)
   Genes: hisC [MSWAN_0356] or MSWAN_RS07615 [MSWAN_1534]
   KEGG R00729